bin4.mdl (vicru93/Community-scale-metabolic-modelling-in-AD): Transport, Peroxisomal
Organism: an organism or community that the file does not name
3 reactions and 2 genes.
The model file names no subsystems; reactions are grouped by the subsystem or pathway that their identifiers have in BiGG, VMH, KEGG or MetaCyc, so a group may be only a fragment of its pathway.

reaction | equation | compartment | EC | gene rule | PMID
rxn05312_c0: Inorganic phosphate transporter | Phosphate [cytosol] + H+ [cytosol] -> Phosphate [extracellular space] + H+ [extracellular space] | several | 2.A.20.-.- | bin4_IDBA_re-assembly_contigs.fa_assembly.RAST.CDS.217 and bin4_IDBA_re-assembly_contigs.fa_assembly.RAST.CDS.217_mRNA | -
rxn05319_c0: H2Ot5 | H2O [extracellular space] <-> H2O [cytosol] | several | - | - | -
rxn05301_c0: TYRt6 | H+ [extracellular space] + L-Tyrosine [extracellular space] -> H+ [cytosol] + L-Tyrosine [cytosol] | several | 2.A.3.1.- | - | -

Genes: bin4_IDBA_re-assembly_contigs.fa_assembly.RAST.CDS.217, bin4_IDBA_re-assembly_contigs.fa_assembly.RAST.CDS.217_mRNA